Taurine and hypotaurine metabolism - Lawsonia intracellularis PHE/MN1-00
KEGG pathway lip00430
Organism: Lawsonia intracellularis PHE/MN1-00 (Prokaryotes > Bacteria > Thermodesulfobacteriota > Lawsonia)
Derived from the reference map by orthology, which does not show that the pathway is active here.
Class: Metabolism > Metabolism of other amino acids

Phosphate acetyltransferase-acetate kinase pathway, acetyl-CoA => acetate (module M00579, complete in this genome)
1. Acetyl-CoA <=> Acetyl phosphate. Acetyl-CoA + Orthophosphate <=> CoA + Acetyl phosphate (R00230, EC 2.3.1.8). Catalysed by phosphate acetyltransferase: pta (LI0279).
2. Acetyl phosphate <=> Acetate. ATP + Acetate <=> ADP + Acetyl phosphate (R00315, EC 2.7.2.1). Catalysed by acetate kinase: ackA (LI0280).

Further reactions
  L-Cysteate => Taurine. L-Cysteate <=> Taurine + CO2 (R01682, EC 4.1.1.15). Catalysed by glutamate decarboxylase: gad (LI0261).
  3-Sulfino-L-alanine => Hypotaurine. 3-Sulfino-L-alanine <=> Hypotaurine + CO2 (R02466, EC 4.1.1.15). Catalysed by glutamate decarboxylase: gad.

Modules complete in this genome
  Phosphate acetyltransferase-acetate kinase pathway, acetyl-CoA => acetate (M00579)
